Aliivibrio_sp_A11_bc57_testmultiplegenomes (TheMEMOLab/SalmonMicrobialGenomeAtlas_SMGA): Folate biosynthesis
Organism: an organism or community that the file does not name
14 reactions and 13 genes.
The model file names no subsystems; reactions are grouped by the subsystem or pathway that their identifiers have in BiGG, VMH, KEGG or MetaCyc, so a group may be only a fragment of its pathway.

1. GTP 8 9 hydrolase (R_rxn00302), EC 3.5.4.16
   H2O + GTP => Formamidopyrimidine nucleoside triphosphate  (cytosol)
   Genes: Aliivibrio_sp._A11_bc57__testmultiplegenomes.RAST.CDS.414

2. formamidopyrimidine nucleoside triphosphate amidohydrolase (R_rxn03419), EC 3.5.4.16
   H2O + Formamidopyrimidine nucleoside triphosphate <=> H+ + Formate + 2,5-Diaminopyrimidine nucleoside triphosphate  (cytosol)
   Genes: Aliivibrio_sp._A11_bc57__testmultiplegenomes.RAST.CDS.414

3. 2 5 Diaminopyrimidine nucleoside triphosphate mutase (R_rxn03421), EC 3.5.4.16
   2,5-Diaminopyrimidine nucleoside triphosphate <=> 2,5-Diamino-6-(5-triphosphoryl-3,4-trihydroxy-2-oxopentyl)- amino-4-oxopyrimidine  (cytosol)
   Genes: Aliivibrio_sp._A11_bc57__testmultiplegenomes.RAST.CDS.414

4. 2 Amino 4 hydroxy 6 erythro 1 2 3 trihydroxypropyl dihydropteridine triphosphate hydrolase (R_rxn03174), EC 3.5.4.16
   2,5-Diamino-6-(5-triphosphoryl-3,4-trihydroxy-2-oxopentyl)- amino-4-oxopyrimidine => H2O + 2-Amino-4-hydroxy-6-(erythro-1,2,3-trihydroxypropyl)dihydropteridine triphosphate  (cytosol)
   Genes: Aliivibrio_sp._A11_bc57__testmultiplegenomes.RAST.CDS.1424 or Aliivibrio_sp._A11_bc57__testmultiplegenomes.RAST.CDS.414

5. 2 Amino 4 hydroxy 6 erythro 1 2 3 trihydroxypropyl dihydropteridine triphosphate phosphohydrolase alkaline optimum (R_rxn03167), EC 3.1.3.1
   3 H2O + 2-Amino-4-hydroxy-6-(erythro-1,2,3-trihydroxypropyl)dihydropteridine triphosphate => 3 H+ + 3 Phosphate + Dihydroneopterin  (cytosol)
   Genes: Aliivibrio_sp._A11_bc57__testmultiplegenomes.RAST.CDS.718

6. 2 amino 4 hydroxy 6 D erythro 1 2 3 trihydroxypropyl 7 8 dihydropteridine glycolaldehyde lyase (R_rxn02504), EC 4.1.2.25
   Dihydroneopterin <=> 6-hydroxymethyl dihydropterin + Glycolaldehyde  (cytosol)
   Genes: Aliivibrio_sp._A11_bc57__testmultiplegenomes.RAST.CDS.2570

7. 2 amino 4 hydroxy 6 hydroxymethyl 7 8 dihydropteridine 4 aminobenzoate 2 amino 4 hydroxydihydropteridine 6 methenyltransferase (R_rxn02200), EC 2.5.1.15
   4-Aminobenzoate + 6-hydroxymethyl dihydropterin <=> H2O + Dihydropteroate  (cytosol)
   Genes: Aliivibrio_sp._A11_bc57__testmultiplegenomes.RAST.CDS.1772 or (Aliivibrio_sp._A11_bc57__testmultiplegenomes.RAST.CDS.2646 or Aliivibrio_sp._A11_bc57__testmultiplegenomes.RAST.CDS.2571)

8. 7 8 dihydropteroate L glutamate ligase ADP forming (R_rxn01603), EC 6.3.2.12, 6.3.2.17
   ATP + L-Glutamate + Dihydropteroate => H+ + ADP + Phosphate + 7,8-Dihydrofolate  (cytosol)
   Genes: Aliivibrio_sp._A11_bc57__testmultiplegenomes.RAST.CDS.326 and Aliivibrio_sp._A11_bc57__testmultiplegenomes.RAST.CDS.326

9. ATP 2 amino 4 hydroxy 6 hydroxymethyl 7 8 dihydropteridine 6 pyrophosphotransferase (R_rxn02503), EC 2.7.6.3
   ATP + 6-hydroxymethyl dihydropterin => H+ + AMP + 6-hydroxymethyl-dihydropterin pyrophosphate  (cytosol)
   Genes: Aliivibrio_sp._A11_bc57__testmultiplegenomes.RAST.CDS.2646 or Aliivibrio_sp._A11_bc57__testmultiplegenomes.RAST.CDS.2571

10. 2 amino 4 hydroxy 6 hydroxymethyl 7 8 dihydropteridine diphosphate 4 aminobenzoate 2 amino 4 hydroxydihydropteridine 6 methenyltransferase (R_rxn02201), EC 2.5.1.15
   4-Aminobenzoate + 6-hydroxymethyl-dihydropterin pyrophosphate => H+ + Diphosphate + Dihydropteroate  (cytosol)
   Genes: Aliivibrio_sp._A11_bc57__testmultiplegenomes.RAST.CDS.1772 or (Aliivibrio_sp._A11_bc57__testmultiplegenomes.RAST.CDS.2646 or Aliivibrio_sp._A11_bc57__testmultiplegenomes.RAST.CDS.2571)

11. chorismate L glutamine aminotransferase (R_rxn01257), EC 2.6.1.85
   L-Glutamine + Chorismate <=> L-Glutamate + 4-amino-4-deoxychorismate  (cytosol)
   Genes: Aliivibrio_sp._A11_bc57__testmultiplegenomes.RAST.CDS.2532 or Aliivibrio_sp._A11_bc57__testmultiplegenomes.RAST.CDS.1026

12. 4 amino 4 deoxychorismate pyruvate lyase (R_rxn03841), EC 4.1.3.38
   4-amino-4-deoxychorismate => H+ + Pyruvate + 4-Aminobenzoate  (cytosol)
   Genes: Aliivibrio_sp._A11_bc57__testmultiplegenomes.RAST.CDS.273

13. 5 6 7 8 tetrahydrobiopterin NAD plus oxidoreductase (R_rxn01313), EC 1.5.1.34, 1.6.99.7
   H+ + NADH + 6,7-Dihydrobiopterin <=> NAD+ + Tetrahydrobiopterin  (cytosol)
   Genes: Aliivibrio_sp._A11_bc57__testmultiplegenomes.RAST.CDS.2854 or Aliivibrio_sp._A11_bc57__testmultiplegenomes.RAST.CDS.3869

14. 5 6 7 8 tetrahydrobiopterin NADP plus oxidoreductase (R_rxn01314), EC 1.5.1.34
   H+ + NADPH + 6,7-Dihydrobiopterin <=> NADP+ + Tetrahydrobiopterin  (cytosol)
   Genes: Aliivibrio_sp._A11_bc57__testmultiplegenomes.RAST.CDS.3869 or Aliivibrio_sp._A11_bc57__testmultiplegenomes.RAST.CDS.2854